Steroid biosynthesis in Bacillus weihenstephanensis (strain KBAB4)
Subsystem of Path2Models BMID000000141374, a genome-scale metabolic model of Bacillus weihenstephanensis (strain KBAB4). It holds 1 reaction and 1 gene.
The model assigns no subsystems; reactions are grouped by the KEGG pathway of their KEGG reaction, so a group may be only a fragment of its pathway. Arrows are two-way because the pipeline did not curate directions.

1. (S)-2,3-Epoxysqualene mutase (cyclizing, cycloartenol-forming), EC 5.4.99.8
   (S)-2,3-epoxysqualene ⇌ cycloartenol  (intracellular)
   Genes: MetaCyc_GHRU_3375_MONOMER